Cardiolipin Biosynthesis CL(22:5(4Z,7Z,10Z,13Z,16Z)/18:1(9Z)/22:6(4Z,7Z,10Z,13Z,16Z,19Z)/20:5(5Z,8Z,11Z,14Z,17Z)) (SMP0241408)

Organism: Homo sapiens
Category: Metabolite Pathway / Metabolic

Description
Cardiolipin (CL) is an important component of the inner mitochondrial membrane where it constitutes about 20% of the total lipid composition. It is essential for the optimal function of numerous enzymes that are involved in mitochondrial energy metabolism (Wikipedia). Cardiolipin biosynthesis occurs mainly in the mitochondria, but there also exists an alternative synthesis route for CDP-diacylglycerol that takes place in the endoplasmic reticulum. This second route may supplement this pathway. All membrane-localized enzymes are coloured dark green in the image. First, dihydroxyacetone phosphate (or glycerone phosphate) from glycolysis is used by the cytosolic enzyme glycerol-3-phosphate dehydrogenase [NAD(+)] to synthesize sn-glycerol 3-phosphate. Second, the mitochondrial outer membrane enzyme glycerol-3-phosphate acyltransferase esterifies an acyl-group to the sn-1 position of sn-glycerol 3-phosphate to form 1-acyl-sn-glycerol 3-phosphate (lysophosphatidic acid or LPA). Third, the enzyme 1-acyl-sn-glycerol-3-phosphate acyltransferase converts LPA into phosphatidic acid (PA or 1,2-diacyl-sn-glycerol 3-phosphate) by esterifying an acyl-group to the sn-2 position of the glycerol backbone. PA is then transferred to the inner mitochondrial membrane to continue cardiolipin synthesis. Fourth, magnesium-dependent phosphatidate cytidylyltransferase catalyzes the conversion of PA into CDP-diacylglycerol. Fifth, CDP-diacylglycerol--glycerol-3-phosphate 3-phosphatidyltransferase synthesizes phosphatidylglycerophosphate (PGP). Sixth, phosphatidylglycerophosphatase and protein-tyrosine phosphatase dephosphorylates PGP to form phosphatidylglycerol (PG). Last, cardiolipin synthase catalyzes the synthesis of cardiolipin by transferring a phosphatidyl group from a second CDP-diacylglycerol to PG. It requires a divalent metal cation cofactor.

Proteins
Glycerol-3-phosphate dehydrogenase [NAD(+)], cytoplasmic (GPD1, P21695); 1-Acyl-sn-glycerol-3-phosphate acyltransferase epsilon (AGPAT5, Q9NUQ2); Phosphatidate cytidylyltransferase 2 (CDS2, O95674); CDP-diacylglycerol--glycerol-3-phosphate 3-phosphatidyltransferase, mitochondrial (PGS1, Q32NB8); Phosphatidylglycerophosphatase and protein-tyrosine phosphatase 1 (PTPMT1, Q8WUK0); Cardiolipin synthase (CRLS1, Q9UJA2); Glycerol-3-phosphate acyltransferase

Genes in the diagram
GPAM

Metabolites
CDP-DG(22:5(4Z,7Z,10Z,13Z,16Z)/18:1(9Z)); Coenzyme A; Cytidine monophosphate; Cytidine triphosphate; Dihydroxyacetone phosphate; Glycerol 3-phosphate; Hydrogen Ion; LysoPA(22:5(4Z,7Z,10Z,13Z,16Z)/0:0); NAD; NADH; Oleoyl-CoA; Osbondoyl-CoA; PA(22:5(4Z,7Z,10Z,13Z,16Z)/18:1(9Z)); PG(16:0/16:0); PGP(22:5(4Z,7Z,10Z,13Z,16Z)/18:1(9Z)); Phosphate; Pyrophosphate; Water

Reactions among these elements
1. Dihydroxyacetone phosphate + NADH => Glycerol 3-phosphate + NAD; catalysed by Glycerol-3-phosphate dehydrogenase [NAD(+)], cytoplasmic (GPD1)
2. Osbondoyl-CoA + Glycerol 3-phosphate => Coenzyme A + LysoPA(22:5(4Z,7Z,10Z,13Z,16Z)/0:0); catalysed by Glycerol-3-phosphate acyltransferase (GPAM)
3. LysoPA(22:5(4Z,7Z,10Z,13Z,16Z)/0:0) + Oleoyl-CoA => PA(22:5(4Z,7Z,10Z,13Z,16Z)/18:1(9Z)) + Coenzyme A; catalysed by 1-Acyl-sn-glycerol-3-phosphate acyltransferase epsilon (AGPAT5)
4. Cytidine triphosphate + PA(22:5(4Z,7Z,10Z,13Z,16Z)/18:1(9Z)) => Pyrophosphate + CDP-DG(22:5(4Z,7Z,10Z,13Z,16Z)/18:1(9Z)); catalysed by Phosphatidate cytidylyltransferase 2 (CDS2)
5. CDP-DG(22:5(4Z,7Z,10Z,13Z,16Z)/18:1(9Z)) + Glycerol 3-phosphate => PGP(22:5(4Z,7Z,10Z,13Z,16Z)/18:1(9Z)) + Cytidine monophosphate; catalysed by CDP-diacylglycerol--glycerol-3-phosphate 3-phosphatidyltransferase, mitochondrial (PGS1)

References
PMID 16678169, PMID 21173190, PMID 22409430, PMID 18238778, PMID 16460752, PMID 24549054, PMID 7772607, PMID 14702039, PMID 17974005